Glycolysis / Gluconeogenesis in Dickeya dadantii (strain 3937)
Subsystem of Path2Models BMID000000141908, a genome-scale metabolic model of Dickeya dadantii (strain 3937). It holds 44 reactions and 79 genes.
The model assigns no subsystems; reactions are grouped by the KEGG pathway of their KEGG reaction, so a group may be only a fragment of its pathway. Arrows are two-way because the pipeline did not curate directions.

reaction | equation | compartment | EC | gene rule | PMID
D-fructose-1,6-bisphosphate D-glyceraldehyde-3-phosphate-lyase (glycerone-phosphate-forming) | D-fructofuranose 1,6-bisphosphate(4-) <-> D-glyceraldehyde 3-phosphate + glycerone phosphate | intracellular | 4.1.2.13 | Dda3937_00413 or MetaCyc_GHFQ_4037_MONOMER | -
D-glyceraldehyde-3-phosphate:NAD+ oxidoreductase (phosphorylating) | H(+) + NADH(2-) + 3-phosphonato-D-glyceroyl phosphate(4-) <-> D-glyceraldehyde 3-phosphate + NAD(+) + phosphate | intracellular | 1.2.1.12, 1.2.1.13, 1.2.1.59 | Dda3937_03335 or MetaCyc_GHFQ_2237_MONOMER | -
D-glyceraldehyde-3-phosphate aldose-ketose-isomerase | glycerone phosphate <-> D-glyceraldehyde 3-phosphate | intracellular | 5.3.1.1 | Dda3937_03871 or MetaCyc_GHFQ_179_MONOMER or MetaCyc_GHFQ_242_MONOMER | -
D-glyceraldehyde-3-phosphate:NADP+ oxidoreductase (phosphorylating) | H(+) + 3-phosphonato-D-glyceroyl phosphate(4-) + NADPH <-> NADP(+) + D-glyceraldehyde 3-phosphate + phosphate | intracellular | 1.2.1.13, 1.2.1.59 | Dda3937_03335 | -
Ethanol:NADP+ oxidoreductase | H(+) + NADPH + acetaldehyde <-> ethanol + NADP(+) | intracellular | 1.1.1.1, 1.1.1.184, 1.1.1.191, 1.1.1.2, 1.1.1.21, 1.1.1.215, 1.1.1.263, 1.1.1.265, 1.1.1.283, 1.1.1.71, 1.1.1.72, 1.1.1.79, 1.1.1.91 | Dda3937_00069 or Dda3937_03796 or Dda3937_04056 | -
ethanol:NAD+ oxidoreductase | H(+) + NADH(2-) + acetaldehyde <-> ethanol + NAD(+) | intracellular | 1.1.1.1, 1.1.1.6, 1.1.1.71, 1.1.1.78 | Dda3937_00069 or Dda3937_03796 or Dda3937_04056 | -
ethanol:cytochrome c oxidoreductase | 2 H(+) + 2 ferrocytochrome c + acetaldehyde <-> 2 ferricytochrome c + ethanol | intracellular | 1.1.2.8 | Dda3937_00069 or Dda3937_03796 or Dda3937_04056 | -
ethanol:cytochrome c oxidoreductase | 2 H(+) + 2 a reduced cytochrome cL + acetaldehyde <-> ethanol + 2 Cytochrome cL | intracellular | 1.1.2.7 | Dda3937_00069 or Dda3937_03796 or Dda3937_04056 | -
enzyme N6-(dihydrolipoyl)lysine:NAD+ oxidoreductase | H(+) + NADH(2-) + Enzyme N6-(lipoyl)lysine <-> dihydrolipoylprotein + NAD(+) | intracellular | 1.8.1.4 | Dda3937_03096 or Dda3937_01534 or Dda3937_01535 or Dda3937_03097 or Dda3937_03098 | -
acetyl-CoA:enzyme N6-(dihydrolipoyl)lysine S-acetyltransferase | dihydrolipoylprotein + acetyl-CoA(4-) <-> CoA + [Dihydrolipoyllysine-residue acetyltransferase] S-acetyldihydrolipoyllysine | intracellular | 2.3.1.12 | Dda3937_03097 or Dda3937_03096 or Dda3937_03098 | -
R03270 | H(+) + [Dihydrolipoyllysine-residue acetyltransferase] S-acetyldihydrolipoyllysine + Thiamine diphosphate <-> 2-Hydroxyethyl-ThPP + Enzyme N6-(lipoyl)lysine | intracellular | 1.2.4.1 | Dda3937_03098 or Dda3937_03096 or Dda3937_03097 | -
pyruvate:thiamin diphosphate acetaldehydetransferase (decarboxylating) | H(+) + H(+) + pyruvate + Thiamine diphosphate <-> CO(2) + 2-Hydroxyethyl-ThPP | intracellular | 1.2.4.1, 2.2.1.6, 4.1.1.1 | Dda3937_03098 or Dda3937_00248 or Dda3937_00249 or Dda3937_01361 or Dda3937_01362 or Dda3937_02310 or Dda3937_02451 or Dda3937_02452 or Dda3937_03096 or Dda3937_03097 or MetaCyc_GHFQ_3914_MONOMER | -
ATP:oxaloacetate carboxy-lyase (transphosphorylating;phosphoenolpyruvate-forming) | CO(2) + ADP + phosphoenolpyruvate <-> ATP + oxaloacetate | intracellular | 4.1.1.49 | Dda3937_00356 or Dda3937_02057 or MetaCyc_GHFQ_4271_MONOMER | -
GTP:oxaloacetate carboxy-lyase (adding GTP;phosphoenolpyruvate-forming) | H(+) + oxaloacetate + GTP <-> CO(2) + GDP(2-) + phosphoenolpyruvate | intracellular | 4.1.1.32 | Dda3937_00356 or Dda3937_02057 | -
pyruvate:ferredoxin 2-oxidoreductase (CoA-acetylating) | H(+) + CO(2) + reduced ferredoxin + acetyl-CoA(4-) <-> CoA + oxidized ferredoxin + pyruvate | intracellular | 1.2.7.-, 1.2.7.1 | Dda3937_03096 or Dda3937_03097 or Dda3937_03098 or Dda3937_03350 or Dda3937_01176 or Dda3937_02153 or MetaCyc_GHFQ_765_MONOMER | -
ATP:pyruvate 2-O-phosphotransferase | pyruvate + ATP <-> H(+) + ADP + phosphoenolpyruvate | intracellular | 2.7.1.40 | Dda3937_03576 or Dda3937_04619 or Dda3937_03701 or Dda3937_03524 or MetaCyc_GHFQ_2201_MONOMER or MetaCyc_GHFQ_2766_MONOMER or MetaCyc_GHFQ_2788_MONOMER or MetaCyc_GHFQ_3844_MONOMER | -
2-phospho-D-glycerate hydro-lyase (phosphoenolpyruvate-forming) | H2O + phosphoenolpyruvate <-> 2-phospho-D-glycerate | intracellular | 4.2.1.11 | Dda3937_00198 or MetaCyc_GHFQ_805_MONOMER or MetaCyc_GHFQ_3717_MONOMER | -
2-Phospho-D-glycerate 2,3-phosphomutase | 3-phospho-D-glycerate <-> 2-phospho-D-glycerate | intracellular | 5.4.2.1, 5.4.2.4 | Dda3937_00399 or Dda3937_03989 or MetaCyc_GHFQ_1411_MONOMER or MetaCyc_GHFQ_4022_MONOMER | -
ITP:oxaloacetate carboxy-lyase (adding ITP; phosphoenolpyruvate-forming) | H(+) + CO(2) + phosphoenolpyruvate + IDP <-> ITP(3-) + oxaloacetate | intracellular | 4.1.1.32, 4.1.1.49 | Dda3937_00356 or Dda3937_02057 | -
(S)-Lactate:NAD+ oxidoreductase | H(+) + NADH(2-) + pyruvate <-> (S)-lactate + NAD(+) | intracellular | 1.1.1.27 | MetaCyc_GHFQ_1552_MONOMER or MetaCyc_GHFQ_1624_MONOMER or MetaCyc_GHFQ_2662_MONOMER | -
Acetaldehyde:NAD+ oxidoreductase | H2O + acetaldehyde + NAD(+) <-> 2 H(+) + NADH(2-) + acetate | intracellular | 1.17.1.4, 1.2.1.18, 1.2.1.19, 1.2.1.21, 1.2.1.22, 1.2.1.24, 1.2.1.28, 1.2.1.3, 1.2.1.31, 1.2.1.32, 1.2.1.36, 1.2.1.39, 1.2.1.41, 1.2.1.46, 1.2.1.47, 1.2.1.48, 1.2.1.5, 1.2.1.69, 1.2.1.8, 1.5.1.12 | - | -
Acetate:CoA ligase (AMP-forming) | diphosphate(3-) + AMP + acetyl-CoA(4-) <-> CoA + acetate + ATP | intracellular | 6.2.1.1 | Dda3937_02455 or MetaCyc_GHFQ_742_MONOMER | -
Acetate:CoA ligase (ADP-forming) | CoA + acetate + ATP <-> acetyl-CoA(4-) + ADP + phosphate | intracellular | 6.2.1.13 | Dda3937_02455 or MetaCyc_GHFQ_3672_MONOMER | -
ATP:D-fructose-6-phosphate 1-phosphotransferase | H(+) + D-fructofuranose 1,6-bisphosphate(4-) + ADP <-> ATP + beta-D-fructofuranose 6-phosphate(2-) | intracellular | 2.7.1.11 | Dda3937_03867 or Dda3937_00427 or Dda3937_03875 or MetaCyc_GHFQ_175_MONOMER | -
D-Fructose-1,6-bisphosphate 1-phosphohydrolase | H2O + D-fructofuranose 1,6-bisphosphate(4-) <-> beta-D-fructofuranose 6-phosphate(2-) + phosphate | intracellular | 3.1.3.11 | Dda3937_00427 or Dda3937_03875 or Dda3937_03867 or MetaCyc_GHFQ_1427_MONOMER or MetaCyc_GHFQ_183_MONOMER or MetaCyc_GHFQ_4051_MONOMER | -
alpha-D-Glucose 6-phosphate ketol-isomerase | beta-D-fructofuranose 6-phosphate(2-) <-> alpha-D-glucose 6-phosphate(2-) | intracellular | 5.3.1.9 | Dda3937_02136 or MetaCyc_GHFQ_4144_MONOMER | -
Protein-N(pai)-phosphohistidine:sugar N(pai)-phosphotransferase | 2 H(+) + alpha-D-glucose 6-phosphate(2-) + Protein histidine <-> D-glucopyranose + Protein N(pi)-phospho-L-histidine | intracellular | 2.7.1.69 | Dda3937_01425 or Dda3937_02252 | -
Protein-N(pai)-phosphohistidine:sugar N(pai)-phosphotransferase | 2 H(+) + arbutin 6-phosphate + Protein histidine <-> hydroquinone O-beta-D-glucopyranoside + Protein N(pi)-phospho-L-histidine | intracellular | 2.7.1.69 | Dda3937_01425 | -
Protein-N(pai)-phosphohistidine:sugar N(pai)-phosphotransferase | 2 H(+) + salicin-6-phosphate + Protein histidine <-> salicin + Protein N(pi)-phospho-L-histidine | intracellular | 2.7.1.69 | Dda3937_01425 | -
alpha-D-Glucose 1-phosphate 1,6-phosphomutase | alpha-D-glucose 6-phosphate(2-) <-> alpha-D-glucose 1-phosphate(2-) | intracellular | 5.4.2.10, 5.4.2.2, 5.4.2.5, 5.4.2.6, 5.4.2.8 | Dda3937_01555 or MetaCyc_GHFQ_1367_MONOMER | -
alpha-D-Glucose 6-phosphate ketol-isomerase | alpha-D-glucose 6-phosphate(2-) <-> beta-D-glucose 6-phosphate(2-) | intracellular | 5.1.3.15, 5.3.1.9 | Dda3937_02136 or Dda3937_03334 | -
D-glucose-6-phosphate aldose-ketose-isomerase | beta-D-fructofuranose 6-phosphate(2-) <-> beta-D-glucose 6-phosphate(2-) | intracellular | 5.3.1.9 | Dda3937_02136 or MetaCyc_GHFQ_4144_MONOMER | -
ATP:beta-D-glucose 6-phosphotransferase | H(+) + beta-D-glucose 6-phosphate(2-) + ADP <-> beta-D-glucose + ATP | intracellular | 2.7.1.1, 2.7.1.2 | Dda3937_01007 or Dda3937_01026 or MetaCyc_GHFQ_4567_MONOMER or MetaCyc_GHFQ_4587_MONOMER | -
D-glucose 1-epimerase | beta-D-glucose <-> alpha-D-glucose | intracellular | 5.1.3.3 | Dda3937_03995 | -
ATP:alpha-D-glucose 6-phosphotransferase | H(+) + alpha-D-glucose 6-phosphate(2-) + ADP <-> ATP + alpha-D-glucose | intracellular | 2.7.1.1, 2.7.1.2 | Dda3937_01007 or Dda3937_01026 | -
alpha-D-Glucose 6-phosphate phosphohydrolase | H2O + alpha-D-glucose 6-phosphate(2-) <-> phosphate + alpha-D-glucose | intracellular | 3.1.3.9 | Dda3937_01007 or Dda3937_01026 | -
Polyphosphate:D-glucose 6-phosphotransferase | an oligophosphate + alpha-D-glucose <-> an oligophosphate + alpha-D-glucose 6-phosphate(2-) | intracellular | 2.7.1.63 | Dda3937_01007 or Dda3937_01026 | -
Polyphosphate:D-glucose 6-phosphotransferase | beta-D-glucose + an oligophosphate <-> an oligophosphate + beta-D-glucose 6-phosphate(2-) | intracellular | 2.7.1.63 | Dda3937_01007 or Dda3937_01026 | -
Arbutin 6-phosphate glucohydrolase | H2O + arbutin 6-phosphate <-> hydroquinone + beta-D-glucose 6-phosphate(2-) | intracellular | 3.2.1.86 | Dda3937_01286 or Dda3937_02581 or Dda3937_02590 or Dda3937_02591 or Dda3937_03834 or MetaCyc_GHFQ_408_MONOMER or MetaCyc_GHFQ_2762_MONOMER | -
Salicin 6-phosphate glucohydrolase | H2O + salicin-6-phosphate <-> salicyl alcohol + beta-D-glucose 6-phosphate(2-) | intracellular | 3.2.1.86 | Dda3937_01286 or Dda3937_02581 or Dda3937_02590 or Dda3937_02591 or Dda3937_03834 or MetaCyc_GHFQ_408_MONOMER or MetaCyc_GHFQ_2762_MONOMER | -
ADP:D-glucose 6-phosphotransferase | H(+) + AMP + beta-D-glucose 6-phosphate(2-) <-> beta-D-glucose + ADP | intracellular | 2.7.1.147 | Dda3937_01007 or Dda3937_01026 | -
ADP:D-glucose 6-phosphotransferase | H(+) + AMP + alpha-D-glucose 6-phosphate(2-) <-> ADP + alpha-D-glucose | intracellular | 2.7.1.147 | Dda3937_01007 or Dda3937_01026 | -
ADP:D-fructose-6-phosphate 1-phosphotransferase | H(+) + AMP + D-fructofuranose 1,6-bisphosphate(4-) <-> ADP + beta-D-fructofuranose 6-phosphate(2-) | intracellular | 2.7.1.146 | Dda3937_00427 or Dda3937_03867 or Dda3937_03875 | -
ATP:3-phospho-D-glycerate 1-phosphotransferase | 3-phosphonato-D-glyceroyl phosphate(4-) + ADP <-> 3-phospho-D-glycerate + ATP | intracellular | 2.7.2.3 | Dda3937_00414 or MetaCyc_GHFQ_4038_MONOMER | -

Genes: Dda3937_00413, MetaCyc_GHFQ_4037_MONOMER, Dda3937_00069, Dda3937_03796, Dda3937_04056, Dda3937_03098, Dda3937_00248, Dda3937_00249, Dda3937_01361, Dda3937_01362, Dda3937_02310, Dda3937_02451, Dda3937_02452, Dda3937_03096, Dda3937_03097, MetaCyc_GHFQ_3914_MONOMER, Dda3937_03576, Dda3937_04619, Dda3937_03701, Dda3937_03524, MetaCyc_GHFQ_2201_MONOMER, MetaCyc_GHFQ_2766_MONOMER, MetaCyc_GHFQ_2788_MONOMER, MetaCyc_GHFQ_3844_MONOMER, Dda3937_00198, MetaCyc_GHFQ_805_MONOMER, MetaCyc_GHFQ_3717_MONOMER, Dda3937_00399, Dda3937_03989, MetaCyc_GHFQ_1411_MONOMER, MetaCyc_GHFQ_4022_MONOMER, Dda3937_03335, MetaCyc_GHFQ_2237_MONOMER, Dda3937_03871, MetaCyc_GHFQ_179_MONOMER, MetaCyc_GHFQ_242_MONOMER, Dda3937_03867, Dda3937_00427, Dda3937_03875, MetaCyc_GHFQ_175_MONOMER, MetaCyc_GHFQ_1427_MONOMER, MetaCyc_GHFQ_183_MONOMER, MetaCyc_GHFQ_4051_MONOMER, Dda3937_01425, Dda3937_02252, Dda3937_02136, MetaCyc_GHFQ_4144_MONOMER, Dda3937_01555, MetaCyc_GHFQ_1367_MONOMER, Dda3937_01007, Dda3937_01026, MetaCyc_GHFQ_4567_MONOMER, MetaCyc_GHFQ_4587_MONOMER, Dda3937_03334, Dda3937_03995, Dda3937_01534, Dda3937_01535, Dda3937_00414, MetaCyc_GHFQ_4038_MONOMER, Dda3937_01286, Dda3937_02581, Dda3937_02590, Dda3937_02591, Dda3937_03834, MetaCyc_GHFQ_408_MONOMER, MetaCyc_GHFQ_2762_MONOMER, Dda3937_00356, Dda3937_02057, MetaCyc_GHFQ_4271_MONOMER, Dda3937_02455, MetaCyc_GHFQ_742_MONOMER, Dda3937_03350, Dda3937_01176, Dda3937_02153, MetaCyc_GHFQ_765_MONOMER, MetaCyc_GHFQ_3672_MONOMER, MetaCyc_GHFQ_1552_MONOMER, MetaCyc_GHFQ_1624_MONOMER, MetaCyc_GHFQ_2662_MONOMER